Arginine biosynthesis - Pseudomonas sp. MM213
KEGG pathway psmd00220
Organism: Pseudomonas sp. MM213 (Prokaryotes > Bacteria > other Gammaproteobacteria > Pseudomonas)
Genes are placed on KEGG's reference pathway by orthology. The organism may not use every step.
Only part of this genome's gene assignments is listed here.
Class: Metabolism > Amino acid metabolism

## Ornithine biosynthesis, glutamate => ornithine (module M00028, partly present)
1) L-Glutamate => N-Acetyl-L-glutamate. Acetyl-CoA + L-Glutamate <=> CoA + N-Acetyl-L-glutamate (R00259, EC 2.3.1.1). Catalysed by amino-acid N-acetyltransferase: argA (K5R88_19390).
2) N-Acetyl-L-glutamate => N-Acetyl-L-glutamate 5-phosphate. ATP + N-Acetyl-L-glutamate <=> ADP + N-Acetyl-L-glutamate 5-phosphate (R02649, EC 2.7.2.8). Catalysed by acetylglutamate kinase: argB (K5R88_20235).
3) N-Acetyl-L-glutamate 5-phosphate => N-Acetyl-L-glutamate 5-semialdehyde. N-Acetyl-L-glutamate 5-semialdehyde + Orthophosphate + NADP+ <=> N-Acetyl-L-glutamate 5-phosphate + NADPH + H+ (R03443, EC 1.2.1.38). Catalysed by N-acetyl-gamma-glutamyl-phosphate reductase: argC (K5R88_17865).
4) N-Acetyl-L-glutamate 5-semialdehyde => N-Acetylornithine. Reaction R02283.
5) N-Acetylornithine => L-Ornithine. Reaction R00669 or R02282.

## Further reactions
- N-(L-Arginino)succinate => L-Arginine + Fumarate. N-(L-Arginino)succinate <=> Fumarate + L-Arginine (R01086, EC 4.3.2.1). Catalysed by argininosuccinate lyase: argH (K5R88_19710).
- L-Glutamine => Carbamoyl phosphate. 2 ATP + L-Glutamine + HCO3- + H2O <=> 2 ADP + Orthophosphate + L-Glutamate + Carbamoyl phosphate (R00575, EC 6.3.5.5). Catalysed by carbamoyl-phosphate synthase large subunit: carB (K5R88_24935); carbamoyl-phosphate synthase small subunit: carA (K5R88_24930).
- L-Glutamate <=> Ammonia. L-Glutamate + NADP+ + H2O <=> 2-Oxoglutarate + Ammonia + NADPH + H+ (R00248, EC 1.4.1.4). Catalysed by glutamate dehydrogenase (NADP+): gdhA (K5R88_16680).
- L-Arginine <=> L-Citrulline. L-Arginine + H2O <=> L-Citrulline + Ammonia (R00552, EC 3.5.3.6). Catalysed by arginine deiminase: arcA (K5R88_14240).
- L-Glutamine => Ammonia. L-Glutamine + H2O <=> L-Glutamate + Ammonia (R00256, EC 3.5.1.2, 6.3.5.5). Catalysed by glutaminase: glsB (K5R88_06865); carbamoyl-phosphate synthase large subunit: carB; carbamoyl-phosphate synthase small subunit: carA.
- Urea-1-carboxylate => CO2. Urea-1-carboxylate + H2O <=> 2 CO2 + 2 Ammonia (R00005, EC 3.5.1.54). Catalysed by allophanate hydrolase: atzF (K5R88_28115).
- Urea => Ammonia + HCO3-. Urea + 2 H2O <=> HCO3- + 2 Ammonia (R13420, EC 3.5.1.5). Catalysed by urease subunit alpha: ureC (K5R88_24070); urease subunit gamma: ureA (K5R88_24090).
